Glycerophospholipid metabolism in an organism or community that the file does not name
Subsystem of ModelinRefCondition_ade (SystemsBioinformatics/cbmpy), a genome-scale metabolic model of an organism or community that the file does not name. It holds 24 reactions.
The model file names no subsystems; reactions are grouped by the subsystem or pathway that their identifiers have in BiGG, VMH, KEGG or MetaCyc, so a group may be only a fragment of its pathway.

reaction | equation | compartment | EC | gene rule | PMID
glycerol-3-phosphate acyltransferase (C16_1) | cis-hexadec-9-enoyl-[acyl-carrier protein] (n-C16_1) + Glycerol 3-phosphate -> acyl carrier protein + 1-hexadec-9-enoyl-sn-glycerol 3-phosphate | cytosol | 2.3.1.15 | - | -
1-hexadec-7-enoyl-sn-glycerol 3-phosphate O-acyltransferase (n-C16_1) | cis-hexadec-9-enoyl-[acyl-carrier protein] (n-C16_1) + 1-hexadec-9-enoyl-sn-glycerol 3-phosphate -> acyl carrier protein + 1,2-dihexadec-9-enoyl-sn-glycerol 3-phosphate | cytosol | 2.3.1.51 | - | -
Phosphatidate phosphatase (n-C16_1) | H2O + 1,2-dihexadec-9-enoyl-sn-glycerol 3-phosphate -> Phosphate + 1,2-Diacyl-sn-glycerol (dihexadec-9-enoyl, n-C16_1) | cytosol | - | - | -
CDP-diacylglycerol synthetase (n-C16_1) | H+ + 1,2-dihexadec-9-enoyl-sn-glycerol 3-phosphate + CTP -> Diphosphate + CDP-1,2-dihexadec-9-enoylglycerol | cytosol | 2.7.7.41 | - | -
Phosphatidylglycerol synthase (n-C16_1) | CDP-1,2-dihexadec-9-enoylglycerol + Glycerol 3-phosphate -> H+ + CMP + Phosphatidylglycerophosphate (dihexadec-9-enoyl, n-C16_1) | cytosol | 2.7.8.5 | - | -
phosphatidylglycerol phosphate phosphatase (n-C16_1) | H2O + Phosphatidylglycerophosphate (dihexadec-9-enoyl, n-C16_1) -> Phosphate + Phosphatidylglycerol (dihexadec-9-enoyl, n-C16_1) | cytosol | 3.1.3.27 | - | -
glycerol-3-phosphate acyltransferase (C16_0) | Palmitoyl-ACP (n-C16_0ACP) + Glycerol 3-phosphate -> acyl carrier protein + 1-hexadecanoyl-sn-glycerol 3-phosphate | cytosol | 2.3.1.15 | - | -
1-hexadecanoyl-sn-glycerol 3-phosphate O-acyltransferase (n-C16_0) | Palmitoyl-ACP (n-C16_0ACP) + 1-hexadecanoyl-sn-glycerol 3-phosphate -> acyl carrier protein + 1,2-dihexadecanoyl-sn-glycerol 3-phosphate | cytosol | 2.3.1.51 | - | -
CDP-diacylglycerol synthetase (n-C16_0) | H+ + 1,2-dihexadecanoyl-sn-glycerol 3-phosphate + CTP -> Diphosphate + CDP-1,2-dihexadecanoylglycerol | cytosol | 2.7.7.41 | - | -
Phosphatidylglycerol synthase (n-C16_0) | CDP-1,2-dihexadecanoylglycerol + Glycerol 3-phosphate -> H+ + CMP + Phosphatidylglycerophosphate (dihexadecanoyl, n-C16_0) | cytosol | 2.7.8.5 | - | -
phosphatidylglycerol phosphate phosphatase (n-C16_0) | H2O + Phosphatidylglycerophosphate (dihexadecanoyl, n-C16_0) -> Phosphate + Phosphatidylglycerol (dihexadecanoyl, n-C16_0) | cytosol | 3.1.3.27 | - | -
Phosphatidate phosphatase (n-C16_0) | H2O + 1,2-dihexadecanoyl-sn-glycerol 3-phosphate -> Phosphate + 1,2-Diacyl-sn-glycerol (dihexadecanoyl, n-C16_0) | cytosol | 3.1.3.4 | - | -
glycerol-3-phosphate acyltransferase (C18_1) | cis-octadec-11-enoyl-[acyl-carrier protein] (n-C18_1) + Glycerol 3-phosphate -> acyl carrier protein + 1-octadec-11-enoyl-sn-glycerol 3-phosphate | cytosol | 2.3.1.15 | - | -
1-octadec-7-enoyl-sn-glycerol 3-phosphate O-acyltransferase (n-C18_1) | 1-octadec-11-enoyl-sn-glycerol 3-phosphate + cis-octadec-11-enoyl-[acyl-carrier protein] (n-C18_1) -> acyl carrier protein + 1,2-dioctadec-11-enoyl-sn-glycerol 3-phosphate | cytosol | 2.3.1.51 | - | -
CDP-diacylglycerol synthetase (n-C18_1) | H+ + 1,2-dioctadec-11-enoyl-sn-glycerol 3-phosphate + CTP -> Diphosphate + CDP-1,2-dioctadec-11-enoylglycerol | cytosol | 2.7.7.41 | - | -
Phosphatidylglycerol synthase (n-C18_1) | CDP-1,2-dioctadec-11-enoylglycerol + Glycerol 3-phosphate -> H+ + CMP + Phosphatidylglycerophosphate (dioctadec-11-enoyl, n-C18_1) | cytosol | 2.7.8.5 | - | -
phosphatidylglycerol phosphate phosphatase (n-C18_1) | H2O + Phosphatidylglycerophosphate (dioctadec-11-enoyl, n-C18_1) -> Phosphate + Phosphatidylglycerol (dioctadec-enoyl, n-C18_1) | cytosol | 3.1.3.27 | - | -
Phosphatidate phosphatase (n-C18_1) | H2O + 1,2-dioctadec-11-enoyl-sn-glycerol 3-phosphate -> Phosphate + 1,2-Diacyl-sn-glycerol (dioctadec-11-enoyl, n-C18_1) | cytosol | - | - | -
glycerol-3-phosphate acyltransferase (C18_0) | Octadecanoyl-ACP (n-C18_0ACP) + Glycerol 3-phosphate -> acyl carrier protein + 1-octadecanoyl-sn-glycerol 3-phosphate | cytosol | 2.3.1.15 | - | -
1-octadecanoyl-sn-glycerol 3-phosphate O-acyltransferase (n-C18_0) | 1-octadecanoyl-sn-glycerol 3-phosphate + Octadecanoyl-ACP (n-C18_0ACP) -> acyl carrier protein + 1,2-dioctadecanoyl-sn-glycerol 3-phosphate | cytosol | 2.3.1.51 | - | -
Phosphatidate phosphatase (n-C18_0) | H2O + 1,2-dioctadecanoyl-sn-glycerol 3-phosphate -> Phosphate + 1,2-Diacyl-sn-glycerol (dioctadecanoyl, n-C18_0) | cytosol | - | - | -
CDP-diacylglycerol synthetase (n-C18_0) | H+ + 1,2-dioctadecanoyl-sn-glycerol 3-phosphate + CTP -> Diphosphate + CDP-1,2-dioctadecanoylglycerol | cytosol | 2.7.7.41 | - | -
Phosphatidylglycerol synthase (n-C18_0) | CDP-1,2-dioctadecanoylglycerol + Glycerol 3-phosphate -> H+ + CMP + Phosphatidylglycerophosphate (dioctadecanoyl, n-C18_0) | cytosol | 2.7.8.5 | - | -
phosphatidylglycerol phosphate phosphatase (n-C18_0) | H2O + Phosphatidylglycerophosphate (dioctadecanoyl, n-C18_0) -> Phosphate + Phosphatidylglycerol (dioctadecanoyl, n-C18_0) | cytosol | 3.1.3.27 | - | -